One subsystem of KBase model GCF_000144625.1, a genome-scale metabolic model of [Clostridium] saccharolyticum WM1: 4 reactions and 5 genes.
The model file names no subsystems; reactions are grouped by the subsystem or pathway that their identifiers have in BiGG, VMH, KEGG or MetaCyc, so a group may be only a fragment of its pathway.

1. L-lysine carboxy-lyase (cadaverine-forming), EC 4.1.1.18
   L-Lysine + H+ → CO2 + Cadaverine  (cytosol)
   Genes: CLOSA_RS01965 and CLOSA_RS00145

2. 6-Amino-2-oxohexanoate cyclation
   2-Oxo-6-aminocaproate → H2O + H+ + delta1-Piperideine-2-carboxylate  (cytosol)

3. L-Lysine 2,3-aminomutase, EC 5.4.3.2
   L-Lysine ⇌ L-beta-Lysine  (cytosol)
   Genes: CLOSA_RS11440

4. Butanoyl-CoA:(acceptor) 2,3-oxidoreductase, EC 1.3.1.44, 1.3.8.1
   NADH + H+ + Crotonyl-CoA → NAD + Butyryl-CoA  (cytosol)
   Genes: CLOSA_RS15055 and CLOSA_RS19725

Genes: CLOSA_RS01965, CLOSA_RS00145, CLOSA_RS11440, CLOSA_RS15055, CLOSA_RS19725

Subsystem: Lysine degradation